One subsystem of C_comes_ATCC27758 (cumbof/muODE), a genome-scale metabolic model of an organism or community that the file does not name: 4 reactions and 3 genes.

1. oxaloacetate carboxy-lyase (pyruvate-forming), EC 4.1.1.112
   H+ + Oxaloacetate => CO2 + Pyruvate  (cytosol)
   Genes: NZ_DS499536_1_9 or NZ_DS499540_1_2 or NZ_DS499551_1_153

2. D-4-Hydroxy-2-oxoglutarate glyoxylate-lyase, EC 4.1.1.112
   (2R)-2-hydroxy-4-oxopentanedioate <=> Pyruvate + Glyoxalate  (cytosol)
   Genes: NZ_DS499540_1_2 or NZ_DS499551_1_153

3. 2-Hydroxyethylenedicarboxylate carboxy-lyase (pyruvate-forming), EC 4.1.1.112
   H+ + enol-Oxaloacetate => CO2 + Pyruvate  (cytosol)
   Genes: NZ_DS499540_1_2 or NZ_DS499551_1_153

4. methyloxaloacetate carboxy-lyase (2-oxobutanoate-forming), EC 4.1.1.112
   H+ + Methyloxaloacetate => CO2 + 2-Oxobutyrate  (cytosol)
   Genes: NZ_DS499540_1_2 or NZ_DS499551_1_153

Genes: NZ_DS499536_1_9, NZ_DS499540_1_2, NZ_DS499551_1_153

Subsystem: protocatechuate degradation I (meta-cleavage pathway)